One subsystem of KBase model GCF_000021985.1, a genome-scale metabolic model of Thioalkalivibrio sulfidiphilus HL-EbGr7: 3 reactions and 2 genes.
The model file names no subsystems; reactions are grouped by the subsystem or pathway that their identifiers have in BiGG, VMH, KEGG or MetaCyc, so a group may be only a fragment of its pathway.

1. Acetyl-CoA:acetyl-CoA C-acetyltransferase, EC 2.3.1.9
   2 Acetyl-CoA <-> CoA + Acetoacetyl-CoA  (cytosol)
   Genes: TGR7_RS07595 or TGR7_RS07595

2. (S)-3-Hydroxybutanoyl-CoA hydro-lyase, EC 4.2.1.-, 4.2.1.17, 4.2.1.55
   (S)-3-Hydroxybutyryl-CoA <-> H2O + Crotonyl-CoA  (cytosol)
   Genes: TGR7_RS00410

3. Fatty acid oxidation (double bond on odd num. carbon), peroxisomal
   8 NADH + 9 Acetyl-CoA + 7 H2O2 + 9 H+ -> 8 H2O + 8 NAD + 7 O2 + 8 CoA + Octadecenoyl-CoA  (cytosol)

Subsystem: Fatty Acid Degradation